Alanine and aspartate metabolism in Acinetobacter baumannii OIFC032
Subsystem of AGORA2 Acinetobacter baumannii OIFC032, a genome-scale metabolic model of Acinetobacter baumannii OIFC032, version 2.01. It holds 11 reactions and 22 genes.

1. D-alanine--D-alanine ligase (EC 6.3.2.4)
   2 D-alanine + ATP -> ADP + D-Alanyl-D-alanine + H+ + phosphate  (cytosol)

2. Alanine Racemase, EC 5.1.1.1
   L-alanine <-> D-alanine  (cytosol)
   Genes: 903890.3.1100.peg or 903890.3.3621.peg

3. D-Amino acid dehydrogenase, EC 1.4.99.1
   D-alanine + FAD + H2O -> FADH2 + Ammonium + Pyruvate  (cytosol)
   Genes: ACIN5032_RS14455 or ACIN5032_RS04935

4. ala-L[c]:3-oxopropanoate aminotransferase, EC 2.6.1.18
   2-methyl-3-oxopropanoate + L-alanine <-> (S)-3-aminoisobutyric acid + Pyruvate  (cytosol)
   Genes: ACIN5032_RS15630

5. Argininosuccinate Lyase, EC 4.3.2.1
   N(omega)-(L-Arginino)succinate <-> L-arginine + Fumarate  (cytosol)
   Genes: 903890.3.1378_25.peg or 903890.3.642_26.peg

6. Argininosuccinate Synthase, EC 6.3.4.5
   L-aspartate + ATP + L-citrulline -> AMP + N(omega)-(L-Arginino)succinate + H+ + Diphosphate  (cytosol)
   Genes: 903890.3.2391_23.peg

7. Asparagine Synthase (Glutamine-Hydrolysing), EC 6.3.5.4
   L-aspartate + ATP + L-glutamine + H2O -> AMP + L-asparagine + L-glutamate + H+ + Diphosphate  (cytosol)
   Genes: ACIN5032_RS22230

8. L-Asparagine Amidohydrolase / Cyanoamino Acid Metabolism / Nitrogen Metabolism Ec:3.5.1.1 Ec:3.5.1.38
   L-asparagine + H2O -> L-aspartate + Ammonium  (cytosol)
   Genes: 903890.3.2866_15.peg or 903890.3.800_15.peg

9. L-aspartate 4-carboxy-lyase (L-alanine-forming) irreversible
   L-aspartate + H+ -> L-alanine + CO2  (cytosol)
   Genes: 903890.3.3653.peg

10. L-aspartase, EC 4.3.1.1
   L-aspartate -> Fumarate + Ammonium  (cytosol)
   Genes: ACIN5032_RS13040

11. Aspartate Transaminase, EC 2.6.1.1
   2-Oxoglutarate + L-aspartate <-> L-glutamate + Oxaloacetate  (cytosol)
   Genes: 903890.3.1251.peg or 903890.3.1446.peg or 903890.3.2818.peg or 903890.3.2834.peg or 903890.3.3453.peg or 903890.3.462.peg or 903890.3.532.peg or 903890.3.588.peg or 903890.3.589.peg

Genes: 903890.3.1100.peg, 903890.3.3621.peg, 903890.3.1378_25.peg, 903890.3.642_26.peg, 903890.3.2391_23.peg, ACIN5032_RS22230, 903890.3.3653.peg, ACIN5032_RS13040, 903890.3.1251.peg, 903890.3.1446.peg, 903890.3.2818.peg, 903890.3.2834.peg, 903890.3.3453.peg, 903890.3.462.peg, 903890.3.532.peg, 903890.3.588.peg, 903890.3.589.peg, ACIN5032_RS14455, ACIN5032_RS04935, ACIN5032_RS15630, 903890.3.2866_15.peg, 903890.3.800_15.peg